output_orthofinder_from_UTI89 (PaulineGHG/aucomana): allantoin degradation IV (anaerobic)
Organism: an organism or community that the file does not name
3 reactions and 9 genes.

reaction | equation | compartment | EC | gene rule | PMID
ureidoglycolate dehydrogenase | (S)-ureidoglycolate + NAD(P)+ => N-carbamoyl-2-oxoglycine + NAD(P)H + H+ | cytosol | - | (LF82_0071) or (LF82_494) | -
carbamate kinase | carbamate + ATP <=> carbamoyl phosphate + ADP | cytosol | - | (LF82_2569) or (LF82_2518) or (LF82_0265) or (LF82_716) or (LF82_591) or (LF82_0266) or (LF82_3644) | -
ureidoglycolate dehydrogenase | (S)-ureidoglycolate + NAD+ => N-carbamoyl-2-oxoglycine + NADH + H+ | cytosol | - | (LF82_0071) or (LF82_494) | -